SRR9220570.asm1 (Gibbons-Lab/2021_microbiome_course_data): Alternate Carbon, Levulinate Metabolism
Organism: an organism or community that the file does not name
7 reactions and 1 gene.
The model file names no subsystems; reactions are grouped by the subsystem or pathway that their identifiers have in BiGG, VMH, KEGG or MetaCyc, so a group may be only a fragment of its pathway.

1. Levulinate CoA ligase
   4 Oxopentanoate + ATP + CoA → 4 Oxopentanoyl CoA + AMP + Diphosphate  (cytosol)

2. 4 Oxopentanoyl CoA 4 dehydrogenase (NAD)
   4 Oxopentanoyl CoA + H+ + NADH → 4 Hydroxypentanoyl CoA + NAD+  (cytosol)
   Genes: k141_29_188

3. 4 Hydroxypentanoyl CoA kinase
   4 Hydroxypentanoyl CoA + ATP → 4 Phosphooxypentanoyl CoA + ADP + H+  (cytosol)

4. 4 (Phosphooxy pentanoyl CoA mutase
   4 Phosphooxypentanoyl CoA → 3 Pentenoyl CoA + Phosphate  (cytosol)

5. 4 (Phosphooxy pentanoyl CoA mutase
   3 Pentenoyl CoA ⇌ 2 Pentenoyl CoA  (cytosol)

6. 4 (Phosphooxy pentanoyl CoA mutase
   2 Pentenoyl CoA + H2O → 3-Hydroxypentoyl-CoA  (cytosol)

7. 4 Oxopentanoyl CoA 4 dehydrogenase (NADP)
   4 Oxopentanoyl CoA + H+ + NADPH → 4 Hydroxypentanoyl CoA + NADP+  (cytosol)
   Genes: k141_29_188